One subsystem of Path2Models BMID000000142419, a genome-scale metabolic model of Desulfosporosinus meridiei (strain ATCC BAA-275 / DSM 13257 / NCIMB 13706 / S10): 32 reactions and 32 genes.
The model assigns no subsystems; reactions are grouped by the KEGG pathway of their KEGG reaction, so a group may be only a fragment of its pathway. Arrows are two-way because the pipeline did not curate directions.

reaction | equation | compartment | EC | gene rule | PMID
ATP:L-aspartate 4-phosphotransferase | ATP + L-aspartate(1-) ⇌ 4-phosphonato-L-aspartic acid(2-) + ADP | intracellular | 2.7.2.4 | Desmer_3105 or Desmer_3651 | -
L-Aspartate-4-semialdehyde:NADP+ oxidoreductase (phosphorylating) | H(+) + 4-phosphonato-L-aspartic acid(2-) + NADPH ⇌ L-aspartate 4-semialdehyde + NADP(+) + phosphate | intracellular | 1.2.1.11 | Desmer_3652 | -
L-Homoserine:NAD+ oxidoreductase | H(+) + NADH(2-) + L-aspartate 4-semialdehyde ⇌ L-homoserine zwitterion + NAD(+) | intracellular | 1.1.1.3 | Desmer_2799 | -
L-homoserine:NADP+ oxidoreductase | H(+) + L-aspartate 4-semialdehyde + NADPH ⇌ L-homoserine zwitterion + NADP(+) | intracellular | 1.1.1.3 | Desmer_2799 | -
Succinyl-CoA:L-homoserine O-succinyltransferase | CoA + O-succinyl-L-homoserinate(1-) ⇌ L-homoserine zwitterion + succinyl-CoA(5-) | intracellular | 2.3.1.46 | Desmer_0457 | -
5-Methylthio-5-deoxy-D-ribose-1-phosphate ketol-isomerase | S-methyl-5-thio-alpha-D-ribose 1-phosphate(2-) ⇌ S-methyl-5-thio-D-ribulose 1-phosphate(2-) | intracellular | 5.3.1.23 | Desmer_3737 | -
S-methyl-5'-thioadenosine:phosphate S-methyl-5-thio-alpha-D-ribosyl-transferase | adenine + S-methyl-5-thio-alpha-D-ribose 1-phosphate(2-) ⇌ 5'-S-methyl-5'-thioadenosine + phosphate | intracellular | 2.4.2.28 | Desmer_3738 | -
S-adenosylmethioninamine:putrescine 3-aminopropyltransferase | H(+) + spermidine(3+) + 5'-S-methyl-5'-thioadenosine ⇌ putrescine + S-adenosylmethioninaminium | intracellular | 2.5.1.16 | Desmer_0135 | -
S-adenosyl-L-methionine carboxy-lyase [(5-deoxy-5-adenosyl)(3-aminopropyl)methylsulfonium-forming] | H(+) + S-adenosyl-L-methionine ⇌ CO(2) + S-adenosylmethioninaminium | intracellular | 4.1.1.50 | Desmer_0017 or Desmer_1195 | -
S-adenosylmethioninamine:spermidine 3-aminopropyltransferase | H(+) + 5'-S-methyl-5'-thioadenosine + spermine(4+) ⇌ spermidine(3+) + S-adenosylmethioninaminium | intracellular | 2.5.1.16, 2.5.1.22 | Desmer_0135 | -
L-cystathionine L-homocysteine-lyase (deaminating; pyruvate-forming) | H2O + L-cystathionine dizwitterion ⇌ homocysteine zwitterion + NH4(+) + pyruvate | intracellular | 4.4.1.8 | Desmer_2154 | -
5-Methyltetrahydrofolate:L-homocysteine S-methyltransferase | L-methionine zwitterion + (6S)-5,6,7,8-tetrahydrofolate ⇌ homocysteine zwitterion + 5-methyltetrahydrofolate(2-) | intracellular | 2.1.1.13, 2.1.1.14 | Desmer_0514 or Desmer_1596 or Desmer_1620 or Desmer_2202 or Desmer_2353 or Desmer_3054 or Desmer_3491 or Desmer_3587 or Desmer_4046 | -
S-Adenosyl-L-homocysteine hydrolase | S-adenosyl-L-homocysteine + H2O ⇌ homocysteine zwitterion + adenosine | intracellular | 3.3.1.1 | Desmer_1658 | -
O-acetyl-L-homoserine:hydrogen sulfide S-(3-amino-3-carboxypropyl)transferase | O-acetyl-L-homoserine zwitterion + hydrogen sulfide ⇌ homocysteine zwitterion + acetate | intracellular | 2.5.1.49, 4.2.99.10, 4.2.99.8 | Desmer_0458 | -
O3-acetyl-L-serine:hydrogen-sulfide 2-amino-2-carboxyethyltransferase | acetate + L-cysteine zwitterion ⇌ O-acetyl-L-serine zwitterion + hydrogen sulfide | intracellular | 2.5.1.47, 2.5.1.49, 2.5.1.65, 4.2.99.8 | Desmer_0918 or Desmer_3312 | -
acetyl-CoA:L-serine O-acetyltransferase | CoA + O-acetyl-L-serine zwitterion ⇌ acetyl-CoA(4-) + L-serine | intracellular | 2.3.1.30 | Desmer_0223 | -
L-Serine hydro-lyase | 2-aminoacrylic acid + H2O ⇌ L-serine | intracellular | 4.3.1.17 | Desmer_3760 or Desmer_3761 | -
O3-Acetyl-L-serine acetate-lyase (adding hydrogen sulfide) | H(+) + S-sulfo-L-cysteine + acetate ⇌ trioxidosulfanidosulfate(1-) + O-acetyl-L-serine zwitterion | intracellular | 2.5.1.47, 2.5.1.48 | Desmer_3312 | -
3-Mercaptopyruvate:cyanide sulfurtransferase | pyruvate + trioxidosulfanidosulfate(1-) ⇌ 3-mercaptopyruvate + HSO(3)(-) | intracellular | 2.8.1.2 | Desmer_2273 | -
L-cysteine:2-oxoglutarate aminotransferase | 2-oxoglutarate + L-cysteine zwitterion ⇌ 3-mercaptopyruvate + glutamate(1-) | intracellular | 2.6.1.1 | Desmer_2778 | -
L-Cysteine:2-oxoglutarate aminotransferase | 2-oxoglutarate + L-cysteine zwitterion ⇌ 3-mercaptopyruvate + L-glutamate | intracellular | 2.6.1.1, 2.6.1.3 | Desmer_2778 | -
L-cysteate:2-oxoglutarate aminotransferase | 2-oxoglutarate + L-cysteate(1-) ⇌ 3-sulfonatopyruvate(2-) + L-glutamate | intracellular | 2.6.1.1 | Desmer_2778 | -
3-sulfino-L-alanine:2-oxoglutarate aminotransferase | 2-oxoglutarate + 3-sulfino-L-alanine ⇌ 3-sulfinyl-pyruvate + L-glutamate | intracellular | 2.6.1.-, 2.6.1.1 | Desmer_2778 | -
O-acetyl-L-homoserine acetate-lyase (L-homocysteine forming) | H(+) + thioredoxin + trioxidosulfanidosulfate(1-) + O-acetyl-L-homoserine zwitterion ⇌ homocysteine zwitterion + thioredoxin disulfide + acetate + HSO(3)(-) | intracellular | 2.5.1.49 | Desmer_0458 | -
S-Adenosyl-L-methionine:L-homocysteine S-methyltransferase | H(+) + S-adenosyl-L-homocysteine + L-methionine zwitterion ⇌ homocysteine zwitterion + S-adenosyl-L-methionine | intracellular | 2.1.1.-, 2.1.1.10 | Desmer_0514 or Desmer_1596 or Desmer_1620 or Desmer_2202 or Desmer_2353 or Desmer_3054 or Desmer_3491 or Desmer_3587 or Desmer_4046 | -
ATP:L-methionine S-adenosyltransferase | H2O + ATP + L-methionine zwitterion ⇌ diphosphate(3-) + S-adenosyl-L-methionine + phosphate | intracellular | 2.5.1.6 | Desmer_3789 | -
S-Adenosyl-L-methionine:DNA (cytosine-5-)-methyltransferase | H(+) + a DNA 5-methylcytosine + S-adenosyl-L-homocysteine ⇌ DNA-Cytosines + S-adenosyl-L-methionine | intracellular | 2.1.1.37 | Desmer_1245 | -
Trimethylaminoacetate:L-homosysteine S-methyltransferase | homocysteine zwitterion + betaine ⇌ N,N-dimethylglycine zwitterion + L-methionine zwitterion | intracellular | 2.1.1.5 | Desmer_0514 or Desmer_1596 or Desmer_1620 or Desmer_2202 or Desmer_2353 or Desmer_3054 or Desmer_3491 or Desmer_3587 or Desmer_4046 | -
5-Methyltetrahydropteroyltri-L-glutamate:L-homocysteine S-methyltransferase | homocysteine zwitterion + 5-methyltetrahydropteroyltri-L-glutamate(4-) ⇌ tetrahydropteroyltri-L-glutamate(4-) + L-methionine zwitterion | intracellular | 2.1.1.14 | Desmer_0514 or Desmer_1596 or Desmer_1620 or Desmer_2202 or Desmer_2353 or Desmer_3054 or Desmer_3491 or Desmer_3587 or Desmer_4046 | -
D-cysteine sulfide-lyase (deaminating; pyruvate-forming) | H2O + D-cysteine zwitterion ⇌ H(+) + NH4(+) + pyruvate + hydrogen sulfide | intracellular | 4.4.1.15 | Desmer_0610 | -
L-Cysteine hydrogen-sulfide-lyase (deaminating; pyruvate-forming) | H2O + L-cysteine zwitterion ⇌ H(+) + NH4(+) + pyruvate + hydrogen sulfide | intracellular | 4.1.99.1, 4.4.1.1, 4.4.1.8 | Desmer_2154 | -
L-Cystine L-Cysteine-lyase (deaminating) | H2O + L-cystine zwitterion ⇌ NH4(+) + pyruvate + 3-disulfanyl-L-alanine zwitterion | intracellular | 4.4.1.1, 4.4.1.8 | Desmer_2154 | -

Subsystem: Cysteine and methionine metabolism